Lactobacillus helveticus strain M92 (Tjmoutinho/Lactobacillus): Primary bile acid biosynthesis
Organism: Lactobacillus helveticus
4 reactions and 1 gene.
The model file names no subsystems; reactions are grouped by the subsystem or pathway that their identifiers have in BiGG, VMH, KEGG or MetaCyc, so a group may be only a fragment of its pathway.

1. chenodeoxycholoyltaurine amidohydrolase, EC 3.5.1.24, 3.5.1.74
   H2O + Taurochenodeoxycholate <-> Taurine + Chenodiol  (cytosol)
   Genes: 1587_._159_._peg_._184

2. Taurocholate amidohydrolase, EC 3.5.1.24
   H2O + Taurocholate <-> Taurine + Cholate  (cytosol)
   Genes: 1587_._159_._peg_._184

3. Glycocholate amidohydrolase, EC 3.5.1.24
   H2O + Glycocholate <-> Glycine + Cholate  (cytosol)
   Genes: 1587_._159_._peg_._184

4. Glycochenodeoxycholate amidohydrolase, EC 3.5.1.24
   H2O + Glycochenodeoxycholate <-> Glycine + Chenodiol  (cytosol)
   Genes: 1587_._159_._peg_._184